n-Phenylalkanoic acid degradation in Sinorhizobium meliloti 1021
Subsystem of Sinorhizobium meliloti 1021 SEED model (ModelSEED/ProjectNotebooks), a genome-scale metabolic model of Sinorhizobium meliloti 1021. It holds 8 reactions and 7 genes.

1. Hexanoyl-CoA:acetyl-CoA C-acyltransferase, EC 2.3.1.16
   Acetyl-CoA + Hexanoyl-CoA <=> CoA + 3-Oxooctanoyl-CoA  (cytosol)
   Genes: (peg.1827) or (peg.2180) or (peg.4556)

2. Lauroyl-CoA:acetyl-CoA C-acyltransferase, EC 2.3.1.16
   Acetyl-CoA + Lauroyl-CoA <=> CoA + 3-Oxotetradecanoyl-CoA  (cytosol)
   Genes: (peg.1827) or (peg.2180) or (peg.4556)

3. Palmitate:CoA ligase (AMP-forming), EC 6.2.1.3
   ATP + CoA + H+ + Palmitate => PPi + AMP + Palmitoyl-CoA  (cytosol)
   Genes: (peg.1778) or (peg.2455)

4. myristoyl-CoA:acetylCoA C-myristoyltransferase, EC 2.3.1.16
   Acetyl-CoA + Myristoyl-CoA <=> CoA + 3-Oxopalmitoyl-CoA  (cytosol)
   Genes: (peg.1827) or (peg.2180) or (peg.4556)

5. Acetyl-CoA:acetyl-CoA C-acetyltransferase, EC 2.3.1.9
   Acetyl-CoA + Butyryl-CoA <=> CoA + 3-Oxohexanoyl-CoA  (cytosol)
   Genes: (peg.1827) or (peg.2180) or (peg.4556) or (peg.6136) or (peg.791)

6. Decanoyl-CoA:acetyl-CoA C-acyltransferase, EC 2.3.1.16
   Acetyl-CoA + Decanoyl-CoA <=> CoA + 3-Oxododecanoyl-CoA  (cytosol)
   Genes: (peg.1827) or (peg.2180) or (peg.4556)

7. Acetyl-CoA:acetyl-CoA C-acetyltransferase, EC 2.3.1.9
   2 Acetyl-CoA <=> CoA + Acetoacetyl-CoA  (cytosol)
   Genes: (peg.1827) or (peg.2180) or (peg.4556) or (peg.6136) or (peg.791)

8. Octanoyl-CoA:acetyl-CoA C-acyltransferase, EC 2.3.1.16
   Acetyl-CoA + Octanoyl-CoA <=> CoA + 3-Oxodecanoyl-CoA  (cytosol)
   Genes: (peg.1827) or (peg.2180) or (peg.4556)